BiGGr 562_10888: Folate Metabolism
Organism: Escherichia coli (genome 562.10888)
7 reactions and 8 genes.
The model file names no subsystems; reactions are grouped by the subsystem or pathway that their identifiers have in BiGG, VMH, KEGG or MetaCyc, so a group may be only a fragment of its pathway.

1. Glycolaldehyde dehydrogenase (GCALDD), EC 1.2.1.21
   (Z)-1,2-ethenediol + H2O + NAD(1-) -> glycolate + 2 hydron + NADH(2-)  (cytosol)
   Genes: OOACHKCM_01248

2. methenyltetrahydrofolate cyclohydrolase (MTHFC_1), EC 1.5.1.15, 3.5.4.9
   H2O + (6R)-5,10-methenyltetrahydrofolate <-> (6R)-10-formyltetrahydrofolate(2-) + hydron  (cytosol)
   Genes: OOACHKCM_00347
   Rhea 23700

3. formyltetrahydrofolate deformylase (FTHFD), EC 3.5.1.10
   (6R)-10-formyltetrahydrofolate(2-) + H2O -> formate + hydron + (6S)-5,6,7,8-tetrahydrofolate(2-)  (cytosol)
   Genes: OOACHKCM_01095
   Rhea 19833

4. formate-tetrahydrofolate ligase (FTHFLi), EC 6.3.4.3
   ATP(4-) + formate + (6S)-5,6,7,8-tetrahydrofolate(2-) -> (6R)-10-formyltetrahydrofolate(2-) + ADP(3-) + phosphate  (cytosol)
   Rhea 20221

5. Glycine Cleavage System (GLYCL), EC 1.4.4.2, 1.8.1.4, 2.1.2.10
   glycine + NAD(1-) + (6S)-5,6,7,8-tetrahydrofolate(2-) -> CO2 + (6R)-5,10-methylenetetrahydrofolate(2-) + NADH(2-) + ammonium  (cytosol)
   Genes: OOACHKCM_02821 and OOACHKCM_02820 and OOACHKCM_04532 and OOACHKCM_02822
   Rhea 27758

6. methylenetetrahydrofolate dehydrogenase (NADP) (MTHFD), EC 1.5.1.5
   (6R)-5,10-methylenetetrahydrofolate(2-) + NADP(3-) <-> (6R)-5,10-methenyltetrahydrofolate + NADPH(4-)  (cytosol)
   Genes: OOACHKCM_00347
   Rhea 22812

7. Aminomethyltransferase (THFAT), EC 2.1.2.10
   H2O + (6R)-5,10-methenyltetrahydrofolate -> (6S)-5-formyltetrahydrofolate(2-) + hydron  (cytosol)
   Genes: OOACHKCM_02403
   Rhea 34767